One subsystem of ModelinRefCondition_fgam (SystemsBioinformatics/cbmpy), a genome-scale metabolic model of an organism or community that the file does not name: 23 reactions.
The model file names no subsystems; reactions are grouped by the subsystem or pathway that their identifiers have in BiGG, VMH, KEGG or MetaCyc, so a group may be only a fragment of its pathway.

1. Phosphatidate phosphatase (n-C18_3)
   H2O + 1,2-dioctadec-6-9-12-trienoyl-sn-glycerol 3-phosphate -> Phosphate + 1,2-Diacyl-sn-glycerol (dioctadec-6-9-12-trienoyl, n-C18_3)  (cytosol)

2. UDPgalactose_1,2-diacylglycerol 3-beta-D-galactosyltransferase (n-C18_3)
   UDPgalactose + 1,2-Diacyl-sn-glycerol (dioctadec-6-9-12-trienoyl, n-C18_3) -> H+ + UDP + 1,2-Diacyl-3-beta-D-galactosyl-sn-glycerol (n-C18_3)  (cytosol)

3. digalactosyldiacylglycerol synthase (n-C18_3)
   UDPgalactose + 1,2-Diacyl-3-beta-D-galactosyl-sn-glycerol (n-C18_3) -> UDP + Digalactosyl-diacylglycerol(n-C18_3)  (cytosol)

4. Phosphatidate phosphatase (n-C18_1)
   H2O + 1,2-dioctadec-9-enoyl-sn-glycerol 3-phosphate -> Phosphate + 1,2-Diacyl-sn-glycerol (dioctadec-9-enoyl, n-C18_1)  (cytosol)

5. UDPgalactose_1,2-diacylglycerol 3-beta-D-galactosyltransferase (n-C18_1)
   UDPgalactose + 1,2-Diacyl-sn-glycerol (dioctadec-9-enoyl, n-C18_1) -> H+ + UDP + 1,2-Diacyl-3-beta-D-galactosyl-sn-glycerol (n-C18_1)  (cytosol)

6. digalactosyldiacylglycerol synthase (n-C18_1)
   UDPgalactose + 1,2-Diacyl-3-beta-D-galactosyl-sn-glycerol (n-C18_1) -> UDP + Digalactosyl-diacylglycerol(n-C18_1)  (cytosol)

7. Phosphatidate phosphatase (n-C18_4)
   H2O + 1,2-dioctadec-6-9-12-15-tetraenoyl-sn-glycerol 3-phosphate -> Phosphate + 1,2-Diacyl-sn-glycerol (dioctadec-6-9-12-15-tetraenoyl, n-C18_4)  (cytosol)

8. UDPgalactose_1,2-diacylglycerol 3-beta-D-galactosyltransferase (n-C18_4)
   UDPgalactose + 1,2-Diacyl-sn-glycerol (dioctadec-6-9-12-15-tetraenoyl, n-C18_4) -> H+ + UDP + 1,2-Diacyl-3-beta-D-galactosyl-sn-glycerol (n-C18_4)  (cytosol)

9. digalactosyldiacylglycerol synthase (n-C18_4)
   UDPgalactose + 1,2-Diacyl-3-beta-D-galactosyl-sn-glycerol (n-C18_4) -> UDP + Digalactosyl-diacylglycerol(n-C18_4)  (cytosol)

10. Phosphatidate phosphatase (n-C18_2)
   H2O + 1,2-dioctadec-9-12-dienoyl-sn-glycerol 3-phosphate -> Phosphate + 1,2-Diacyl-sn-glycerol (dioctadec-9-12-dienoyl, n-C18_2)  (cytosol)

11. UDPgalactose_1,2-diacylglycerol 3-beta-D-galactosyltransferase (n-C18_2)
   UDPgalactose + 1,2-Diacyl-sn-glycerol (dioctadec-9-12-dienoyl, n-C18_2) -> H+ + UDP + 1,2-Diacyl-3-beta-D-galactosyl-sn-glycerol (n-C18_2)  (cytosol)

12. digalactosyldiacylglycerol synthase (n-C18_2)
   UDPgalactose + 1,2-Diacyl-3-beta-D-galactosyl-sn-glycerol (n-C18_2) -> UDP + Digalactosyl-diacylglycerol(n-C18_2)  (cytosol)

13. UDPgalactose_1,2-diacylglycerol 3-beta-D-galactosyltransferase (n-C16_0)
   UDPgalactose + 1,2-Diacyl-sn-glycerol (dihexadecanoyl, n-C16_0) -> H+ + 1,2-Diacyl-3-beta-D-galactosyl-sn-glycerol (n-C16) + UDP  (cytosol)

14. digalactosyldiacylglycerol synthase (n-C16_0)
   UDPgalactose + 1,2-Diacyl-3-beta-D-galactosyl-sn-glycerol (n-C16) -> Digalactosyl-diacylglycerol(n-C16) + UDP  (cytosol)

15. UDPgalactose_1,2-diacylglycerol 3-beta-D-galactosyltransferase (n-C16_1)
   UDPgalactose + 1,2-Diacyl-sn-glycerol (dihexadec-9-enoyl, n-C16_1) -> H+ + UDP + 1,2-Diacyl-3-beta-D-galactosyl-sn-glycerol (n-C16_1)  (cytosol)

16. digalactosyldiacylglycerol synthase (n-C16_1)
   UDPgalactose + 1,2-Diacyl-3-beta-D-galactosyl-sn-glycerol (n-C16_1) -> UDP + Digalactosyl-diacylglycerol(n-C16_1)  (cytosol)

17. UDPgalactose_1,2-diacylglycerol 3-beta-D-galactosyltransferase (n-C18_1)
   UDPgalactose + 1,2-Diacyl-sn-glycerol (dioctadec-11-enoyl, n-C18_1) -> H+ + UDP + 1,2-Diacyl-3-beta-D-galactosyl-sn-glycerol (n-C18_1)  (cytosol)

18. digalactosyldiacylglycerol synthase (n-C18_1)
   UDPgalactose + 1,2-Diacyl-3-beta-D-galactosyl-sn-glycerol (n-C18_1) -> UDP + Digalactosyl-diacylglycerol(n-C18_1)  (cytosol)

19. UDPgalactose_1,2-diacylglycerol 3-beta-D-galactosyltransferase (n-C18_0)
   UDPgalactose + 1,2-Diacyl-sn-glycerol (dioctadecanoyl, n-C18_0) -> H+ + UDP + 1,2-Diacyl-3-beta-D-galactosyl-sn-glycerol (n-C18_0)  (cytosol)

20. digalactosyldiacylglycerol synthase (n-C18_0)
   UDPgalactose + 1,2-Diacyl-3-beta-D-galactosyl-sn-glycerol (n-C18_0) -> UDP + Digalactosyl-diacylglycerol(n-C18_0)  (cytosol)

21. Phosphatidate phosphatase (n-C18_3)
   H2O + 1,2-dioctadec-9-12-15-trienoyl-sn-glycerol 3-phosphate -> Phosphate + 1,2-Diacyl-sn-glycerol (dioctadec-9-12-15-trienoyl, n-C18_3)  (cytosol)

22. UDPgalactose_1,2-diacylglycerol 3-beta-D-galactosyltransferase (n-C18_3)
   UDPgalactose + 1,2-Diacyl-sn-glycerol (dioctadec-9-12-15-trienoyl, n-C18_3) -> H+ + UDP + 1,2-Diacyl-3-beta-D-galactosyl-sn-glycerol (n-C18_3)  (cytosol)

23. digalactosyldiacylglycerol synthase (n-C18_3)
   UDPgalactose + 1,2-Diacyl-3-beta-D-galactosyl-sn-glycerol (n-C18_3) -> UDP + Digalactosyl-diacylglycerol(n-C18_3)  (cytosol)

Subsystem: Galactolipids metabolism